One subsystem of Lactobacillus delbrueckii subsp. lactis strain CNRZ327 (Tjmoutinho/Lactobacillus), a genome-scale metabolic model of Lactobacillus delbrueckii subsp. lactis: 12 reactions and 10 genes.
The model file names no subsystems; reactions are grouped by the subsystem or pathway that their identifiers have in BiGG, VMH, KEGG or MetaCyc, so a group may be only a fragment of its pathway.

1. CDP-3,6-dideoxy-D-glucose 2-epimerase, EC 5.1.3.10
   CDPparatose <-> CDPtyvelose  (cytosol)
   Genes: 29397_._12_._peg_._679

2. N-Acetyl-D-glucosamine-6-phosphate amidohydrolase, EC 3.5.1.25
   H2O + N-Acetyl-D-glucosamine 6-phosphate <-> Acetate + D-Glucosamine phosphate  (cytosol)
   Genes: 29397_._12_._peg_._283

3. D-glucosamine-6-phosphate aminohydrolase (ketol isomerizing), EC 3.5.99.6
   H2O + D-Glucosamine phosphate -> NH3 + D-fructose-6-phosphate  (cytosol)
   Genes: 29397_._12_._peg_._2164

4. D-Glucosamine 1-phosphate 1,6-phosphomutase, EC 5.4.2.10
   D-Glucosamine1-phosphate <-> D-Glucosamine phosphate  (cytosol)
   Genes: 29397_._12_._peg_._777

5. UDP-N-acetylmuramate:NADP+ oxidoreductase, EC 1.1.1.158, 1.3.1.98
   NADP + UDP-MurNAc <-> NADPH + H+ + UDP-N-acetylglucosamine enolpyruvate  (cytosol)
   Genes: 29397_._12_._peg_._770

6. Phosphoenolpyruvate:UDP-N-acetyl-D-glucosamine 1-carboxyvinyl-transferase, EC 2.5.1.7
   UDP-N-acetylglucosamine + Phosphoenolpyruvate <-> Phosphate + UDP-N-acetylglucosamine enolpyruvate  (cytosol)
   Genes: 29397_._12_._peg_._452

7. Acetyl-CoA:D-glucosamine-1-phosphate N-acetyltransferase, EC 2.3.1.157
   Acetyl-CoA + D-Glucosamine1-phosphate -> CoA + H+ + N-Acetyl-D-glucosamine1-phosphate  (cytosol)
   Genes: 29397_._12_._peg_._445 and 29397_._12_._peg_._445

8. UTP:N-acetyl-alpha-D-glucosamine-1-phosphate uridylyltransferase, EC 2.7.7.23
   UTP + N-Acetyl-D-glucosamine1-phosphate <-> PPi + UDP-N-acetylglucosamine  (cytosol)
   Genes: 29397_._12_._peg_._445 and 29397_._12_._peg_._445

9. UDP-N-acetyl-D-glucosamine 2-epimerase, EC 3.2.1.183, 5.1.3.14
   H2O + UDP-N-acetylglucosamine -> UDP + N-Acetyl-D-mannosamine  (cytosol)
   Genes: 29397_._12_._peg_._679

10. UDP-N-acetyl-D-glucosamine 4-epimerase, EC 5.1.3.2, 5.1.3.7
   UDP-N-acetylglucosamine <-> UDP-N-acetyl-D-galactosamine  (cytosol)
   Genes: 29397_._12_._peg_._1816

11. UDP-N-acetyl-D-glucosamine 2-epimerase, EC 5.1.3.14
   UDP-N-acetylglucosamine <-> UDP-N-acetyl-D-mannosamine  (cytosol)
   Genes: 29397_._12_._peg_._679

12. ATP:D-galacturonate 1-phosphotransferase, EC 2.7.1.44
   ATP + D-Galacturonate <-> ADP + H+ + D-Galacturonate 1-phosphate  (cytosol)
   Genes: 29397_._12_._peg_._633 or 29397_._12_._peg_._634

Subsystem: Amino sugar and nucleotide sugar metabolism